AGORA2 Salmonella enterica subsp enterica serovar Agona str 53 F 08: Galactose metabolism
Organism: Salmonella enterica subsp enterica serovar Agona str 53 F 08
10 reactions and 21 genes.

1. 2-dehydro-3-deoxy-6-phosphogalactonate aldolase (DDPGALA), EC 4.1.2.21
   2-Dehydro-3-deoxy-D-galactonate 6-phosphate <=> Glyceraldehyde 3-phosphate + Pyruvate  (cytosol)
   Genes: SA53_RS23125

2. galactose-6-phosphate isomerase (GAL6PI), EC 5.3.1.26
   6-Phospho-D-galactose <=> D-Tagatose 6-phosphate  (cytosol)
   Genes: SA53_RS16660 or WP_000151705.1

3. Galactitol-1-phosphate dehydrogenase (GLTPD), EC 1.1.1.251
   Galactitol 1-phosphate + Nicotinamide adenine dinucleotide <=> proton + Nicotinamide adenine dinucleotide - reduced + D-Tagatose 6-phosphate  (cytosol)
   Genes: (SA53_RS23365 or WP_000844173.1 or SA53_RS12180 or WP_000869376.1 or WP_000866539.1 or SA53_RS12170) or (WP_000866539.1 or SA53_RS12170 or WP_000869376.1 or WP_000844173.1 or SA53_RS12180 or SA53_RS23365)

4. Galactokinase (GALK), EC 2.7.1.6
   ATP + D-Galactose => ADP + D-galactopyranose 1-phosphate + proton  (cytosol)
   Genes: SA53_RS26085 or WP_001049357.1

5. Galactose-1-Phosphate Uridylyltransferase (GALT), EC 2.7.7.10, 2.7.7.64
   D-galactopyranose 1-phosphate + proton + UTP <=> Diphosphate + UDP-D-galactose(2-)  (cytosol)
   Genes: SA53_RS26080 or WP_000187473.1

6. UDPglucose 4-Epimerase (UDPG4E), EC 5.1.3.2
   UDPglucose <=> UDP-D-galactose(2-)  (cytosol)
   Genes: SA53_RS21195 or SA53_RS26075 or WP_001265467.1

7. UDPglucose-Hexose-1-Phosphate Uridylyltransferase (UGLT), EC 2.7.7.12
   D-galactopyranose 1-phosphate + UDPglucose <=> D-Glucose 1-phosphate + UDP-D-galactose(2-)  (cytosol)

8. UTP-Glucose-1-Phosphate Uridylyltransferase (GALU), EC 2.7.7.9
   D-Glucose 1-phosphate + proton + UTP <=> Diphosphate + UDPglucose  (cytosol)
   Genes: WP_000729450.1 or WP_000981469.1 or SA53_RS17125 or SA53_RS21150

9. galactitol-1-phosphate:NAD+ oxidoreductase (GTLPOR)
   Galactitol 1-phosphate + Nicotinamide adenine dinucleotide <=> L-Tagatose 6-phosphate + Nicotinamide adenine dinucleotide - reduced  (cytosol)
   Genes: WP_000869376.1 or WP_000866539.1 or SA53_RS12170 or SA53_RS23365 or SA53_RS12180 or WP_000844173.1

10. 1,4-Lactone hydroxyacylhydrolase (LHAH)
   1,4-Lactone + Water <=> 4-Hydroxyacid + proton  (cytosol)
   Genes: WP_000560527.1